A KEGG organism pathway
Organism: Actinomyces sp. zg-332 (Prokaryotes > Bacteria > Actinomycetota > Actinomyces)
Derived from the reference map by orthology, which does not show that the pathway is active here.

## Reaction sequence 1
(1) Pyruvate => (S)-2-Acetolactate. (S)-2-Acetolactate + CO2 <=> 2 Pyruvate (R00226, EC 2.2.1.6). Catalysed by acetolactate synthase I/II/III large subunit: HCQ94_04805; acetolactate synthase I/III small subunit: ilvN (HCQ94_04800).
(2) (S)-2-Acetolactate <=> 3-Hydroxy-3-methyl-2-oxobutanoic acid (R05071, EC 1.1.1.86). Catalysed by ketol-acid reductoisomerase: ilvC (HCQ94_04795).
(3) 3-Hydroxy-3-methyl-2-oxobutanoic acid <=> (R)-2,3-Dihydroxy-3-methylbutanoate. (R)-2,3-Dihydroxy-3-methylbutanoate + NADP+ <=> 3-Hydroxy-3-methyl-2-oxobutanoic acid + NADPH + H+ (R04440, EC 1.1.1.86). Catalysed by ketol-acid reductoisomerase: ilvC.
* Alternative to steps 2-3: (S)-2-Acetolactate => (R)-2,3-Dihydroxy-3-methylbutanoate. (R)-2,3-Dihydroxy-3-methylbutanoate + NADP+ <=> (S)-2-Acetolactate + NADPH + H+ (R04439, EC 1.1.1.86). Catalysed by ketol-acid reductoisomerase: ilvC.
(4) (R)-2,3-Dihydroxy-3-methylbutanoate => 3-Methyl-2-oxobutanoic acid. (R)-2,3-Dihydroxy-3-methylbutanoate <=> 3-Methyl-2-oxobutanoic acid + H2O (R04441, EC 4.2.1.9). Catalysed by dihydroxy-acid dehydratase: ilvD (HCQ94_04785).
(5) 3-Methyl-2-oxobutanoic acid => L-Valine. L-Valine + 2-Oxoglutarate <=> 3-Methyl-2-oxobutanoic acid + L-Glutamate (R01214, EC 2.6.1.42). Catalysed by branched-chain amino acid aminotransferase: HCQ94_04790.
(6) New starting compound: 2-Oxobutanoate => (S)-2-Aceto-2-hydroxybutanoate. Pyruvate + 2-Oxobutanoate <=> (S)-2-Aceto-2-hydroxybutanoate + CO2 (R08648, EC 2.2.1.6). Catalysed by acetolactate synthase I/II/III large subunit: HCQ94_04805; acetolactate synthase I/III small subunit: ilvN.
(7) (S)-2-Aceto-2-hydroxybutanoate <=> (R)-3-Hydroxy-3-methyl-2-oxopentanoate (R05069, EC 1.1.1.86). Catalysed by ketol-acid reductoisomerase: ilvC.
(8) (R)-3-Hydroxy-3-methyl-2-oxopentanoate <=> (R)-2,3-Dihydroxy-3-methylpentanoate. (R)-2,3-Dihydroxy-3-methylpentanoate + NADP+ <=> (R)-3-Hydroxy-3-methyl-2-oxopentanoate + NADPH + H+ (R05068, EC 1.1.1.86). Catalysed by ketol-acid reductoisomerase: ilvC.
(9) (R)-2,3-Dihydroxy-3-methylpentanoate => (S)-3-Methyl-2-oxopentanoic acid. (R)-2,3-Dihydroxy-3-methylpentanoate <=> (S)-3-Methyl-2-oxopentanoic acid + H2O (R05070, EC 4.2.1.9). Catalysed by dihydroxy-acid dehydratase: ilvD.
(10) (S)-3-Methyl-2-oxopentanoic acid => L-Isoleucine. L-Isoleucine + 2-Oxoglutarate <=> (S)-3-Methyl-2-oxopentanoic acid + L-Glutamate (R02199, EC 2.6.1.42). Catalysed by branched-chain amino acid aminotransferase: HCQ94_04790.

## Further reactions
* L-Threonine => 2-Oxobutanoate. L-Threonine <=> 2-Oxobutanoate + Ammonia (R00996, EC 4.3.1.19). Catalysed by threonine dehydratase: ilvA (HCQ94_03415).
* L-Leucine <=> 4-Methyl-2-oxopentanoate. L-Leucine + 2-Oxoglutarate <=> 4-Methyl-2-oxopentanoate + L-Glutamate (R01090, EC 2.6.1.42). Catalysed by branched-chain amino acid aminotransferase: HCQ94_04790.

The pathway described above: Valine, leucine and isoleucine biosynthesis - Actinomyces sp. zg-332
KEGG pathway actm00290
Class: Metabolism > Amino acid metabolism

## Modules complete in this genome
* Valine/isoleucine biosynthesis, pyruvate => valine / 2-oxobutanoate => isoleucine (M00019)
* Isoleucine biosynthesis, threonine => 2-oxobutanoate => isoleucine (M00570)
